Biotin metabolism in an organism or community that the file does not name
Subsystem of iCZ870_CGXII (zhangxinyuya/ecCZ870), a genome-scale metabolic model of an organism or community that the file does not name. It holds 4 reactions and 3 genes.
The model file names no subsystems; reactions are grouped by the subsystem or pathway that their identifiers have in BiGG, VMH, KEGG or MetaCyc, so a group may be only a fragment of its pathway.

reaction | equation | compartment | EC | gene rule | PMID
rxn00792_c: Biotin:CoA ligase (AMP-forming) | ATP + BIOT => PPi + Biotinyl-5-AMP | cytosol | 6.2.1.11 | CEY17_RS03880 | -
rxn06864_c: Biotinyl-5'-AMP:apo-[carboxylase] ligase (AMP-forming) | Biotinyl-5-AMP + Apo-[carboxylase] => AMP + 2 H+ + Holo-[carboxylase] | cytosol | 6.3.4.10 | CEY17_RS03880 | -
rxn02312_c: S-Adenosyl-L-methionine:8-amino-7-oxononanoate aminotransferase | S-Adenosyl-L-methionine + 8-Amino-7-oxononanoate <=> 7-8-Diaminononanoate + S-Adenosyl-4-methylthio-2-oxobutanoate | cytosol | 2.6.1.62 | CEY17_RS13305 | -
rxn02277_c: 7,8-Diaminononanoate:carbon-dioxide cyclo-ligase | ATP + CO2 + 7-8-Diaminononanoate => ADP + Phosphate + 3 H+ + Dethiobiotin | cytosol | 6.3.3.3 | bioD | -

Genes: CEY17_RS03880, bioD, CEY17_RS13305